Ubiquinone and other terpenoid-quinone biosynthesis in Streptococcus mutans 15JP3
Subsystem of AGORA2 Streptococcus mutans 15JP3, a genome-scale metabolic model of Streptococcus mutans 15JP3, version 2.01. It holds 16 reactions and 2 genes.

1. Chorismate pyruvate lyase, EC 4.1.3.40
   chorismate -> 4-hydroxybenzoate + Pyruvate  (cytosol)

2. Hydroxybenzoate octaprenyltransferase, EC 2.5.1.39
   4-hydroxybenzoate + all-trans-Octaprenyl diphosphate -> 3-Octaprenyl-4-hydroxybenzoate + Diphosphate  (cytosol)

3. Octaprenyl-hydroxybenzoate decarboxylase, EC 4.1.1.-
   3-Octaprenyl-4-hydroxybenzoate + H+ -> 2-Octaprenylphenol + CO2  (cytosol)

4. 2-Octaprenylphenol hydroxylase (anaerobic)
   2-Octaprenylphenol + 2 ATP + 3 H2O + NAD+ -> 2-Octaprenyl-6-hydroxyphenol + 2 ADP + 3 H+ + NADH + 2 phosphate  (cytosol)

5. 2-octaprenyl-6-hydroxyphenol methylase, EC 2.1.1.222, 2.1.1.64
   2-Octaprenyl-6-hydroxyphenol + S-Adenosyl-L-methionine -> 2-Octaprenyl-6-methoxyphenol + S-Adenosyl-L-homocysteine + H+  (cytosol)

6. 2-octaprenyl-6-methoxyphenol hydroxylase (anaerobic), EC 1.14.13.-
   2-Octaprenyl-6-methoxyphenol + 2 ATP + 3 H2O + NAD+ -> 2-Octaprenyl-6-methoxy-1,4-benzoquinol + 2 ADP + 3 H+ + NADH + 2 phosphate  (cytosol)

7. 2-Octaprenyl-6-methoxy-benzoquinol methylase, EC 2.1.1.201
   2-Octaprenyl-6-methoxy-1,4-benzoquinol + S-Adenosyl-L-methionine -> 2-Octaprenyl-3-methyl-6-methoxy- 1,4-benzoquinol + S-Adenosyl-L-homocysteine + H+  (cytosol)

8. 2-Octaprenyl-3-methyl-6-methoxy-1,4-benzoquinol hydroxylase (anaerobic), EC 1.14.13.-
   2-Octaprenyl-3-methyl-6-methoxy- 1,4-benzoquinol + 2 ATP + 3 H2O + NAD+ -> 2-Octaprenyl-3-methyl-5-hydroxy-6-methoxy-1,4-benzoquinol + 2 ADP + 3 H+ + NADH + 2 phosphate  (cytosol)

9. 3-Dimethylubiquinonol 3-methyltransferase, EC 2.1.1.64
   2-Octaprenyl-3-methyl-5-hydroxy-6-methoxy-1,4-benzoquinol + S-Adenosyl-L-methionine -> S-Adenosyl-L-homocysteine + H+ + Ubiquinol-8  (cytosol)

10. S-adenosylmethione:2-demthylmenaquinone methyltransferase (menaquinone 8)
   2-Demethylmenaquinone 8 + S-Adenosyl-L-methionine <-> S-Adenosyl-L-homocysteine + H+ + Menaquinone 8  (cytosol)
   Genes: 857152.3.476.peg or 857152.3.478.peg

11. 2 succinyl 6 hydroxy 2 4 cyclohexadiene 1 carboxylate synthase, EC 4.2.99.20, 2.2.1.9
   2-Oxoglutarate + H+ + Isochorismate <-> 2-Succinyl-6-hydroxy-2,4-cyclohexadiene-1-carboxylate + CO2 + Pyruvate  (cytosol)

12. O-succinylbenzoate-CoA synthase, EC 4.2.1.-
   2-Succinyl-6-hydroxy-2,4-cyclohexadiene-1-carboxylate -> H2O + o-Succinylbenzoate  (cytosol)

13. o-succinylbenzoate-CoA ligase, EC 6.2.1.26
   ATP + CoA + o-Succinylbenzoate -> AMP + Diphosphate + O-Succinylbenzoyl-CoA  (cytosol)

14. naphthoate synthase, EC 4.1.3.36
   O-Succinylbenzoyl-CoA -> CoA + 1,4-Dihydroxy-2-naphthoate  (cytosol)

15. 1,4-dihydroxy-2-naphthoate octaprenyltransferase
   1,4-Dihydroxy-2-naphthoate + all-trans-Octaprenyl diphosphate -> 2-Demethylmenaquinone 8 + CO2 + H+ + Diphosphate  (cytosol)

16. isochorismate synthase, EC 5.4.99.6
   chorismate <-> Isochorismate  (cytosol)

Genes: 857152.3.476.peg, 857152.3.478.peg